Pathway: Carbon fixation in photosynthetic organisms - Bacillus sp. OxB-1
KEGG pathway baco00710
Organism: Bacillus sp. OxB-1 (Prokaryotes > Bacteria > Bacilli > Bacillus)
Derived from the reference map by orthology, which does not show that the pathway is active here.
Class: Metabolism > Energy metabolism

Reductive pentose phosphate cycle (Calvin cycle) (module M00165, partly present)
Step 1: CO2 + D-Ribulose 1,5-bisphosphate => 3-Phospho-D-glycerate. Reaction R00024. No gene is listed for this step.
Step 2: 3-Phospho-D-glycerate => 3-Phospho-D-glyceroyl phosphate. ATP + 3-Phospho-D-glycerate <=> ADP + 3-Phospho-D-glyceroyl phosphate (R01512, EC 2.7.2.3). Catalysed by phosphoglycerate kinase: OXB_0152.
Step 3: 3-Phospho-D-glyceroyl phosphate => D-Glyceraldehyde 3-phosphate. D-Glyceraldehyde 3-phosphate + Orthophosphate + NAD+ <=> 3-Phospho-D-glyceroyl phosphate + NADH + H+ (R01061, EC 1.2.1.12, 1.2.1.59). Catalysed by glyceraldehyde 3-phosphate dehydrogenase (phosphorylating): OXB_0153; glyceraldehyde-3-phosphate dehydrogenase (NAD(P)+) (phosphorylating): OXB_3257. Alternatively: D-Glyceraldehyde 3-phosphate + Orthophosphate + NADP+ <=> 3-Phospho-D-glyceroyl phosphate + NADPH + H+ (R01063, EC 1.2.1.59). Catalysed by glyceraldehyde-3-phosphate dehydrogenase (NAD(P)+) (phosphorylating): OXB_3257.
Step 4: D-Glyceraldehyde 3-phosphate <=> Glycerone phosphate (R01015, EC 5.3.1.1). Catalysed by triosephosphate isomerase (TIM): OXB_0151.
Step 5: D-Glyceraldehyde 3-phosphate + Glycerone phosphate => D-Fructose 1,6-bisphosphate. D-Fructose 1,6-bisphosphate <=> Glycerone phosphate + D-Glyceraldehyde 3-phosphate (R01068, EC 4.1.2.13). Catalysed by fructose-bisphosphate aldolase, class II: OXB_1414.
Step 6: D-Fructose 1,6-bisphosphate => D-Fructose 6-phosphate. D-Fructose 1,6-bisphosphate + H2O <=> D-Fructose 6-phosphate + Orthophosphate (R00762, EC 3.1.3.11). Catalysed by fructose-1,6-bisphosphatase II: OXB_1417.
Step 7: D-Fructose 6-phosphate + D-Glyceraldehyde 3-phosphate <=> D-Erythrose 4-phosphate + D-Xylulose 5-phosphate (R01067, EC 2.2.1.1). Catalysed by transketolase: OXB_2135.
Step 8: D-Erythrose 4-phosphate + Glycerone phosphate => Sedoheptulose 1,7-bisphosphate. Sedoheptulose 1,7-bisphosphate <=> Glycerone phosphate + D-Erythrose 4-phosphate (R01829, EC 4.1.2.13). Catalysed by fructose-bisphosphate aldolase, class II: OXB_1414.
Step 9: From the product of step 7: D-Erythrose 4-phosphate + D-Fructose 6-phosphate => Sedoheptulose 7-phosphate + D-Glyceraldehyde 3-phosphate. Sedoheptulose 7-phosphate + D-Glyceraldehyde 3-phosphate <=> D-Erythrose 4-phosphate + D-Fructose 6-phosphate (R08575, EC 2.2.1.2). Catalysed by transaldolase: OXB_1415.
Step 10: From the product of step 8: Sedoheptulose 1,7-bisphosphate => Sedoheptulose 7-phosphate. Reaction R01845. No gene is listed for this step.
Step 11: Sedoheptulose 7-phosphate + D-Glyceraldehyde 3-phosphate <=> D-Ribose 5-phosphate + D-Xylulose 5-phosphate (R01641, EC 2.2.1.1). Catalysed by transketolase: OXB_2135.
Step 12: D-Ribose 5-phosphate <=> D-Ribulose 5-phosphate (R01056, EC 5.3.1.6). Catalysed by ribose 5-phosphate isomerase B: OXB_1430.
Step 13: From the product of step 11: D-Xylulose 5-phosphate => D-Ribulose 5-phosphate. D-Ribulose 5-phosphate <=> D-Xylulose 5-phosphate (R01529, EC 5.1.3.1). Catalysed by ribulose-phosphate 3-epimerase: OXB_2001.
Step 14: D-Ribulose 5-phosphate => D-Ribulose 1,5-bisphosphate. Reaction R01523. No gene is listed for this step.

Further reactions
  Oxaloacetate => (S)-Malate. (S)-Malate + NAD+ <=> Oxaloacetate + NADH + H+ (R00342, EC 1.1.1.37). Catalysed by malate dehydrogenase: OXB_0396, OXB_1308, OXB_3266.
  Oxaloacetate => Phosphoenolpyruvate. ATP + Oxaloacetate <=> ADP + Phosphoenolpyruvate + CO2 (R00341, EC 4.1.1.49). Catalysed by phosphoenolpyruvate carboxykinase (ATP): OXB_0002.
